Starch and sucrose metabolism - Taylorella equigenitalis ATCC 35865
KEGG pathway tea00500
Organism: Taylorella equigenitalis ATCC 35865 (Prokaryotes > Bacteria > Betaproteobacteria > Taylorella)
Derived from the reference map by orthology, which does not show that the pathway is active here.
Class: Metabolism > Carbohydrate metabolism

## Reactions
* D-Glucose 1-phosphate => UDP-glucose. UTP + D-Glucose 1-phosphate <=> Diphosphate + UDP-glucose (R00289, EC 2.7.7.9). Catalysed by UTP--glucose-1-phosphate uridylyltransferase: gtaB (KUI_1259).
* D-Glucose 1-phosphate <=> D-Glucose 6-phosphate (R08639, EC 5.4.2.2). Catalysed by phosphomannomutase / phosphoglucomutase: KUI_0345.
* D-Glucose 6-phosphate <=> D-Fructose 6-phosphate (R00771, EC 5.3.1.9). Catalysed by glucose-6-phosphate isomerase: pgi (KUI_1260).
